One subsystem of Path2Models BMID000000141405, a genome-scale metabolic model of Acinetobacter baumannii (strain AYE): 34 reactions and 48 genes.
The model assigns no subsystems; reactions are grouped by the KEGG pathway of their KEGG reaction, so a group may be only a fragment of its pathway. Arrows are two-way because the pipeline did not curate directions.

1. L-serine hydro-lyase [adding 1-C-(indol-3-yl)glycerol 3-phosphate; L-tryptophan and glyceraldehyde-3-phosphate-forming], EC 4.2.1.20
   H2O + D-glyceraldehyde 3-phosphate + L-tryptophan zwitterion <=> L-serine + (1S,2R)-1-C-(indol-3-yl)glycerol 3-phosphate(2-)  (intracellular)
   Genes: ABAYE0608 or ABAYE0613 or ABAYE1955 or MetaCyc_GJXF_613_MONOMER or MetaCyc_GJXF_618_MONOMER or MetaCyc_GJXF_1895_MONOMER

2. (1S,2R)-1-C-(indol-3-yl)glycerol 3-phosphate D-glyceraldehyde-3-phosphate-lyase, EC 4.1.2.8, 4.2.1.20
   indole + D-glyceraldehyde 3-phosphate <=> (1S,2R)-1-C-(indol-3-yl)glycerol 3-phosphate(2-)  (intracellular)
   Genes: ABAYE0613 or MetaCyc_GJXF_618_MONOMER

3. 1-(2-Carboxyphenylamino)-1-deoxy-D-ribulose-5-phosphate carboxy-lyase(cyclizing), EC 4.1.1.48
   H(+) + 1-(2-carboxylatophenylamino)-1-deoxy-D-ribulose 5-phosphate(3-) <=> CO(2) + H2O + (1S,2R)-1-C-(indol-3-yl)glycerol 3-phosphate(2-)  (intracellular)
   Genes: ABAYE1118 or MetaCyc_GJXF_1097_MONOMER

4. prephenate hydro-lyase (decarboxylating; phenylpyruvate-forming), EC 1.3.1.12, 4.2.1.51, 4.2.1.91
   H(+) + prephenate <=> CO(2) + H2O + keto-phenylpyruvate  (intracellular)
   Genes: ABAYE1206 or MetaCyc_GJXF_1183_MONOMER

5. L-arogenate hydro-lyase (decarboxylating; L-phenylalanine-forming), EC 4.2.1.51, 4.2.1.91
   H(+) + L-arogenate(1-) <=> CO(2) + H2O + L-phenylalanine  (intracellular)
   Genes: ABAYE1206

6. Prephenate:NAD+ oxidoreductase(decarboxylating), EC 1.3.1.12, 1.3.1.43, 1.3.1.52
   prephenate + NAD(+) <=> NADH(2-) + CO(2) + 3-(4-hydroxyphenyl)pyruvate  (intracellular)
   Genes: ABAYE1207 or MetaCyc_GJXF_1184_MONOMER

7. L-tyrosine:2-oxoglutarate aminotransferase, EC 2.6.1.1, 2.6.1.5, 2.6.1.57, 2.6.1.9
   2-oxoglutarate + L-tyrosine zwitterion <=> 3-(4-hydroxyphenyl)pyruvate + L-glutamate  (intracellular)
   Genes: ABAYE0951 or ABAYE3130 or ABAYE3795 or MetaCyc_GJXF_3659_MONOMER

8. Prephenate:NADP+ oxidoreductase(decarboxylating), EC 1.3.1.13, 1.3.1.43
   CO(2) + 3-(4-hydroxyphenyl)pyruvate + NADPH <=> NADP(+) + prephenate  (intracellular)
   Genes: ABAYE1207

9. Shikimate:NADP+ 3-oxidoreductase, EC 1.1.1.25, 1.1.1.282
   H(+) + NADPH + 3-Dehydroshikimate <=> NADP(+) + shikimate  (intracellular)
   Genes: ABAYE0377 or ABAYE1685 or MetaCyc_GJXF_375_MONOMER

10. L-arogenate:NADP+ oxidoreductase, EC 1.3.1.43, 1.3.1.78, 1.3.1.79
   CO(2) + NADPH + L-tyrosine zwitterion <=> NADP(+) + L-arogenate(1-)  (intracellular)
   Genes: ABAYE1207

11. L-arogenate:2-oxoglutarate aminotransferase, EC 2.6.1.57, 2.6.1.78
   oxaloacetate + L-arogenate(1-) <=> L-aspartate(1-) + prephenate  (intracellular)
   Genes: ABAYE3795

12. Chorismate pyruvatemutase, EC 5.4.99.5
   chorismate(2-) <=> prephenate  (intracellular)
   Genes: ABAYE1206 or ABAYE1477 or MetaCyc_GJXF_1442_MONOMER

13. L-arogenate:NAD+ oxidoreductase, EC 1.3.1.43, 1.3.1.79
   NADH(2-) + CO(2) + L-tyrosine zwitterion <=> L-arogenate(1-) + NAD(+)  (intracellular)
   Genes: ABAYE1207

14. L-phenylalanine:NAD+ oxidoreductase (deaminating), EC 1.4.1.20, 1.4.1.9
   H2O + NAD(+) + L-phenylalanine <=> H(+) + NADH(2-) + NH4(+) + keto-phenylpyruvate  (intracellular)
   Genes: ABAYE0951 or ABAYE3130 or ABAYE3795

15. shikimate:NAD+ 3-oxidoreductase, EC 1.1.1.-, 1.1.1.25, 1.1.1.282
   H(+) + NADH(2-) + 3-Dehydroshikimate <=> shikimate + NAD(+)  (intracellular)
   Genes: ABAYE0377 or ABAYE1685

16. ATP:shikimate 3-phosphotransferase, EC 2.7.1.71
   H(+) + 3-phosphoshikimate + ADP <=> ATP + shikimate  (intracellular)
   Genes: ABAYE0295 or MetaCyc_GJXF_296_MONOMER

17. Shikimate:pyrroloquinoline-quinone 3-oxidoreductase, EC 1.1.5.8, 1.1.99.25
   3-Dehydroshikimate + pyrroloquinoline quinol(3-) <=> pyrroloquinoline quinone + shikimate  (intracellular)
   Genes: ABAYE1685 or ABAYE0377

18. Quinate:pyrroloquinoline-quinone 3-oxidoreductase, EC 1.1.5.8, 1.1.99.25
   (-)-quinate + pyrroloquinoline quinone <=> (-)-3-dehydroquinate + pyrroloquinoline quinol(3-)  (intracellular)
   Genes: ABAYE1685

19. 3-Dehydroquinate hydro-lyase, EC 4.2.1.10
   H2O + 3-Dehydroshikimate <=> (-)-3-dehydroquinate  (intracellular)
   Genes: ABAYE1539 or ABAYE1682 or MetaCyc_GJXF_1496_MONOMER or MetaCyc_GJXF_1635_MONOMER

20. 2-Dehydro-3-deoxy-D-arabino-heptonate 7-phosphate phosphate-lyase (cyclyzing), EC 4.2.3.4, 4.6.1.3
   (-)-3-dehydroquinate + phosphate <=> 7-phospho-2-dehydro-3-deoxy-D-arabino-heptonate  (intracellular)
   Genes: ABAYE0296 or MetaCyc_GJXF_297_MONOMER

21. Phosphoenolpyruvate:D-erythrose-4-phosphate C-(1-carboxyvinyl)transferase (phosphate hydrolysing, 2-carboxy-2-oxoethyl-forming), EC 2.5.1.54, 4.1.2.15
   H2O + D-erythrose 4-phosphate(2-) + phosphoenolpyruvate <=> 7-phospho-2-dehydro-3-deoxy-D-arabino-heptonate + phosphate  (intracellular)
   Genes: ABAYE1658 or ABAYE1989 or MetaCyc_GJXF_1611_MONOMER or MetaCyc_GJXF_1928_MONOMER

22. chorismate pyruvate-lyase (amino-accepting; anthranilate-forming), EC 4.1.3.27
   H(+) + anthranilate + H2O + pyruvate <=> NH4(+) + chorismate(2-)  (intracellular)
   Genes: ABAYE1123 or ABAYE3497

23. 5-O-(1-Carboxyvinyl)-3-phosphoshikimate phosphate-lyase (chorismate-forming), EC 4.2.3.5
   chorismate(2-) + phosphate <=> 5-O-(1-carboxylatovinyl)-3-phosphonatoshikimate  (intracellular)
   Genes: ABAYE1953 or MetaCyc_GJXF_1893_MONOMER

24. Phosphoenolpyruvate:3-phosphoshikimate 5-O-(1-carboxyvinyl)-transferase, EC 2.5.1.19
   3-phosphoshikimate + phosphoenolpyruvate <=> 5-O-(1-carboxylatovinyl)-3-phosphonatoshikimate + phosphate  (intracellular)
   Genes: ABAYE1207 or MetaCyc_GJXF_1184_MONOMER

25. Chorismate pyruvate-lyase (amino-accepting), EC 4.1.3.27
   H(+) + anthranilate + pyruvate + L-glutamate <=> chorismate(2-) + L-glutamine zwitterion  (intracellular)
   Genes: ABAYE1123 or ABAYE3497 or MetaCyc_GJXF_1105_MONOMER or MetaCyc_GJXF_1101_MONOMER or MetaCyc_GJXF_3380_MONOMER

26. L-Phenylalanine:oxygen oxidoreductase (deaminating), EC 1.4.3.2
   H2O + dioxygen + L-phenylalanine <=> NH4(+) + keto-phenylpyruvate + hydrogen peroxide  (intracellular)
   Genes: ABAYE0951 or ABAYE3130 or ABAYE3795

27. L-Tyrosine:oxygen oxidoreductase (deaminating), EC 1.4.3.2
   H(+) + H2O + dioxygen + L-tyrosine zwitterion <=> H(+) + NH4(+) + 3-(4-hydroxyphenyl)pyruvate + hydrogen peroxide  (intracellular)
   Genes: ABAYE0951 or ABAYE3130 or ABAYE3795

28. L-tyrosine:pyruvate aminotransferase, EC 2.6.1.58
   pyruvate + L-tyrosine zwitterion <=> 3-(4-hydroxyphenyl)pyruvate + L-alanine zwitterion  (intracellular)
   Genes: ABAYE0951 or ABAYE3130 or ABAYE3795

29. L-phenylalanine:pyruvate aminotransferase, EC 2.6.1.58
   pyruvate + L-phenylalanine <=> keto-phenylpyruvate + L-alanine zwitterion  (intracellular)
   Genes: ABAYE0951 or ABAYE3130 or ABAYE3795

30. L-Phenylalanine:2-oxoglutarate aminotransferase, EC 2.6.1.1, 2.6.1.24, 2.6.1.42, 2.6.1.5, 2.6.1.57, 2.6.1.58, 2.6.1.60, 2.6.1.7, 2.6.1.9
   2-oxoglutarate + L-phenylalanine <=> keto-phenylpyruvate + L-glutamate  (intracellular)
   Genes: ABAYE3795 or ABAYE3130 or ABAYE0951 or MetaCyc_GJXF_946_MONOMER or MetaCyc_GJXF_1163_MONOMER

31. L-serine hydro-lyase (adding indole; L-tryptophan-forming), EC 4.2.1.122, 4.2.1.20
   H2O + L-tryptophan zwitterion <=> indole + L-serine  (intracellular)
   Genes: ABAYE0608 or ABAYE1955 or ABAYE0613 or MetaCyc_GJXF_613_MONOMER

32. N-(5-Phospho-D-ribosyl)anthranilate:pyrophosphate phosphoribosyl-transferase, EC 2.4.2.18
   anthranilate + 5-phosphoribosyl diphosphate <=> diphosphate(3-) + N-(5-phosphonato-beta-D-ribosyl)anthranilate  (intracellular)
   Genes: ABAYE1119 or MetaCyc_GJXF_1098_MONOMER

33. N-(5-Phospho-beta-D-ribosyl)anthranilate ketol-isomerase, EC 5.3.1.24
   N-(5-phosphonato-beta-D-ribosyl)anthranilate <=> 1-(2-carboxylatophenylamino)-1-deoxy-D-ribulose 5-phosphate(3-)  (intracellular)
   Genes: ABAYE0607 or MetaCyc_GJXF_612_MONOMER

34. 3-dehydroshikimate hydro-lyase, EC 4.2.1.118
   3-Dehydroshikimate <=> H2O + 3,4-dihydroxybenzoate  (intracellular)
   Genes: ABAYE1683 or MetaCyc_GJXF_1636_MONOMER

Genes: ABAYE0608, ABAYE0613, ABAYE1955, MetaCyc_GJXF_613_MONOMER, MetaCyc_GJXF_618_MONOMER, MetaCyc_GJXF_1895_MONOMER, ABAYE0951, ABAYE3130, ABAYE3795, MetaCyc_GJXF_3659_MONOMER, MetaCyc_GJXF_946_MONOMER, MetaCyc_GJXF_1163_MONOMER, ABAYE1658, ABAYE1989, MetaCyc_GJXF_1611_MONOMER, MetaCyc_GJXF_1928_MONOMER, ABAYE1953, MetaCyc_GJXF_1893_MONOMER, ABAYE1118, MetaCyc_GJXF_1097_MONOMER, ABAYE0607, MetaCyc_GJXF_612_MONOMER, ABAYE1119, MetaCyc_GJXF_1098_MONOMER, ABAYE1123, ABAYE3497, MetaCyc_GJXF_1105_MONOMER, MetaCyc_GJXF_1101_MONOMER, MetaCyc_GJXF_3380_MONOMER, ABAYE1206, ABAYE1477, MetaCyc_GJXF_1442_MONOMER, MetaCyc_GJXF_1183_MONOMER, ABAYE1207, MetaCyc_GJXF_1184_MONOMER, ABAYE0295, MetaCyc_GJXF_296_MONOMER, ABAYE0377, ABAYE1685, MetaCyc_GJXF_375_MONOMER, ABAYE1539, ABAYE1682, MetaCyc_GJXF_1496_MONOMER, MetaCyc_GJXF_1635_MONOMER, ABAYE0296, MetaCyc_GJXF_297_MONOMER, ABAYE1683, MetaCyc_GJXF_1636_MONOMER

Subsystem: Phenylalanine, tyrosine and tryptophan biosynthesis